One subsystem of AGORA2 Pseudomonas monteilii NBRC 103158, a genome-scale metabolic model of Pseudomonas monteilii NBRC 103158, version 2.01: 11 reactions and 17 genes.
Reactions are grouped by the subsystem they have in other AGORA2 strains.

- Muconolactone <-> 5-Oxo-4,5-dihydrofuran-2-acetate in the cytoplasm. 2-Oxo-2,5-dihydrofuran-5-acetate delta3-delat2-isomerase (EC 5.3.3.4), encoded by g.242449.CDS.4726.
- 5-Oxo-4,5-dihydrofuran-2-acetate + H2O -> 3-Oxoadipate + H+ in the cytoplasm. 3-oxoadipate enol-lactone hydrolase (EC 3.1.1.24), encoded by g.242449.CDS.1403 or g.242449.CDS.4352 or g.242449.CDS.238.
- Protocatechuate + O2 -> 3-Carboxy-cis,cis-muconate + 2 H+ in the cytoplasm. protocatechuate 3,4-dioxygenase (EC 1.13.11.3), encoded by g.242449.CDS.5128 or g.242449.CDS.5077.
- 2-Carboxy-2,5-dihydro-5-oxofuran-2-acetate <-> 3-Carboxy-cis,cis-muconate + H+ in the cytoplasm. 2-Carboxy-2,5-dihydro-5-oxofuran-2-acetate lyase (decyclizing) (EC 5.5.1.2), encoded by g.242449.CDS.404.
- CoA + 3-Oxoadipyl-CoA -> Acetyl-CoA + Succinyl-CoA in the cytoplasm. 3-oxoadipyl-CoA thiolase (EC 2.3.1.174), no gene assigned.
- benzoate + H+ + NADH + O2 -> cis-1,2-dihydroxycyclohexa-3,5-diene-1-carboxylate + NAD+ in the cytoplasm. benzoate 1,2-dioxygenase (EC 1.14.12.10), encoded by g.242449.CDS.4840 or g.242449.CDS.3548 or g.242449.CDS.4647 or g.242449.CDS.3263.
- cis-1,2-dihydroxycyclohexa-3,5-diene-1-carboxylate + NAD+ -> Catechol + CO2 + H+ + NADH in the cytoplasm. 1,2-dihydrodihydroxybenzoate dehydrogenase (EC 1.3.1.25), encoded by g.242449.CDS.3847.
- Catechol + O2 -> cis,cis-Muconate + H+ in the cytoplasm. catechol 1,2-dioxygenase (EC 1.13.11.1), encoded by g.242449.CDS.4494 or g.242449.CDS.4494.
- cis,cis-Muconate + H+ <-> mucolactone in the cytoplasm. muconate cycloisomerase (EC 5.5.1.1), encoded by g.242449.CDS.4011.
- benzoate + H+ + NADPH + O2 -> cis-1,2-dihydroxycyclohexa-3,5-diene-1-carboxylate + NADP+ in the cytoplasm. Benzoate 1,2-dioxygenase, NADP (EC 1.14.12.10), encoded by g.242449.CDS.4840 or g.242449.CDS.3548 or g.242449.CDS.3263 or g.242449.CDS.4647.
- 2-Carboxy-2,5-dihydro-5-oxofuran-2-acetate + H+ -> 5-Oxo-4,5-dihydrofuran-2-acetate + CO2 in the cytoplasm. 4-carboxymuconolactone decarboxylase (EC 4.1.1.44), encoded by g.242449.CDS.177 or g.242449.CDS.2683 or g.242449.CDS.4571.

Subsystem: Benzoate degradation